Results_151012_ethanol_0.25_iMM904_NADcorrected_1127_FTHFLm_g_m_n_c (tlawrence3/Tasmanian-Devil): Glutamate metabolism
Organism: Saccharomyces cerevisiae S288C
6 reactions and 6 genes.
The model file names no subsystems; reactions are grouped by the subsystem or pathway that their identifiers have in BiGG, VMH, KEGG or MetaCyc, so a group may be only a fragment of its pathway.

1. Glutaminase, EC 1.4.1.13, 1.4.7.1, 3.5.1.2
   L_Glutamine => L_Glutamate  (cytosol)

2. Glutamate Decarboxylase, EC 4.1.1.15
   L_Glutamate => 4_Aminobutanoate + CO2  (cytosol)
   Genes: GAD1 [YMR250W]

3. Glutamate dehydrogenase  NAD, EC 1.4.1.2, 1.4.1.3, 1.4.1.4
   L_Glutamate => 2_Oxoglutarate  (cytosol)
   Genes: GDH2 [YDL215C]

4. 1 pyrroline 5 carboxylate dehydrogenase  mitochondrial, EC 1.2.1.88, 1.5.1.12
   1 Pyrroline 5 carboxylate => L_Glutamate  (mitochondrion)

5. Chitin synthase
   UDP N acetyl D galactosamine => Chitin monomer + UMP  (cytosol)
   Genes: CHS1 [YNL192W] or CHS2 [YBR038W] or CHS3 [YBR023C]

6. UDP N acetylglucosamine diphosphorylase, EC 2.7.7.23
   N Acetyl D glucosamine 1 phosphate + UMP <=> UDP N acetyl D galactosamine  (cytosol)
   Genes: QRI1 [YDL103C]